E. coli iJR904 (bioasp/meneco-pp): Transport, Outer Membrane
Organism: an organism or community that the file does not name
27 reactions.
The model file names no subsystems; reactions are grouped by the subsystem or pathway that their identifiers have in BiGG, VMH, KEGG or MetaCyc, so a group may be only a fragment of its pathway.

- 1,4-alpha-D-glucan [extraorganism] -> 1,4-alpha-D-glucan [periplasm]. 1,4-alpha-D-glucan transport via diffusion (extracellular to periplasm) irreversible (EC 2.4.1.161), no gene assigned.
- Adenosylcobalamin [extraorganism] + H+ [periplasm] -> H+ [cytosol] + Adenosylcobalamin [periplasm]. Adenosylcobalimin transport via ton system (extermal), no gene assigned.
- Aerobactin minus Fe3 [periplasm] + H+ [periplasm] -> H+ [cytosol] + Aerobactin minus Fe3 [extraorganism]. Aerobactin secretion (to extracellular), no gene assigned.
- arbtn-fe3 [extraorganism] + H+ [periplasm] -> H+ [cytosol] + arbtn-fe3 [periplasm]. Aerobactin transport via ton system (extracellular), no gene assigned.
- Cobinamide [extraorganism] + H+ [periplasm] -> H+ [cytosol] + Cobinamide [periplasm]. Cobinamide transport via ton system (extermal), no gene assigned.
- Chloramphenicol [periplasm] + H+ [periplasm] -> Chloramphenicol [extraorganism] + H+ [cytosol]. Chloramphenicol transport via TolC system, no gene assigned.
- Coprogen [extraorganism] + H+ [periplasm] -> H+ [cytosol] + Coprogen [periplasm]. Coprogen transport via ton system (extracellular), no gene assigned.
- Cu+ [cytosol] + H+ [extraorganism] -> H+ [cytosol] + Cu+ [extraorganism]. Copper transport out via proton antiport, no gene assigned.
- dad-2 [extraorganism] <-> dad-2 [periplasm]. Deoxyadenosine transport via diffusion (extracellular to periplasm), no gene assigned.
- Dodecanoate (n-C12:0) [extraorganism] -> Dodecanoate (n-C12:0) [periplasm]. Fatty acid (dodecanoate) transport via facilitated irreversible diffusion (extracellular to periplasm), no gene assigned.
- Doxorubicin [periplasm] + H+ [periplasm] -> H+ [cytosol] + Doxorubicin [extraorganism]. Doxorubicin transport via TolC system, no gene assigned.
- Deoxyuridine [extraorganism] <-> Deoxyuridine [periplasm]. Deoxyuridine transport via diffusion (extracellular to periplasm), no gene assigned.
- Fe(III)hydroxamate [extraorganism] + H+ [periplasm] -> H+ [cytosol] + Fe(III)hydroxamate [periplasm]. Fe(III)hydroxamine transport via ton system (extracellular), no gene assigned.
- Ferrichrome [extraorganism] + H+ [periplasm] -> H+ [cytosol] + Ferrichrome [periplasm]. Ferrichrome transport via ton system (extracellular), no gene assigned.
- Fe-enterobactin [extraorganism] + H+ [periplasm] -> H+ [cytosol] + Fe-enterobactin [periplasm]. Fe-enterobactin transport via ton system (extracellular), no gene assigned.
- Fusidic acid [periplasm] + H+ [periplasm] -> Fusidic acid [extraorganism] + H+ [cytosol]. Fusidic acid transport via TolC system, no gene assigned.
- Guanine [extraorganism] <-> Guanine [periplasm]. Guanine transport via diffusion (extracellular to periplasm), no gene assigned.
- Hexadecenoate (n-C16:1) [extraorganism] -> Hexadecenoate (n-C16:1) [periplasm]. Hexadecenoate transport via facilitated irreversible diffusion (extracellular to periplasm), no gene assigned.
- Maltopentaose [extraorganism] -> Maltopentaose [periplasm]. MaltopentaoseMaltotriose transport via diffusion (extracellular to periplasm) irreversible, no gene assigned.
- Maltotriose C18H32O16 [extraorganism] -> Maltotriose C18H32O16 [periplasm]. Maltotriose transport via diffusion (extracellular to periplasm) irreversible, no gene assigned.
- Maltotetraose [extraorganism] -> Maltotetraose [periplasm]. MaltotetraoseMaltotriose transport via diffusion (extracellular to periplasm) irreversible, no gene assigned.
- H+ [periplasm] + Minocycline [periplasm] -> H+ [cytosol] + Minocycline [extraorganism]. Minocycline transport via TolC system, no gene assigned.
- Myo-Inositol hexakisphosphate [extraorganism] -> Myo-Inositol hexakisphosphate [periplasm]. Myo-inositol phosphate transport via diffusion (extracellular to periplasm), no gene assigned.
- H+ [periplasm] + Novobiocin [periplasm] -> H+ [cytosol] + Novobiocin [extraorganism]. Novobiocin transport via TolC system, no gene assigned.
- H+ [periplasm] + Rifampin [periplasm] -> H+ [cytosol] + Rifampin [extraorganism]. Rifampin transport via TolC system, no gene assigned.
- Tetradecanoate (n-C14:0) [extraorganism] -> Tetradecanoate (n-C14:0) [periplasm]. Tetradecanoate transport via facilitated irreversible diffusion (extracellular to periplasm), no gene assigned.
- Uridine [extraorganism] <-> Uridine [periplasm]. Uridine transport via diffusion (extracellular to periplasm), no gene assigned.